AGORA2 Escherichia coli EC1863: Glutathione metabolism
Organism: Escherichia coli EC1863
12 reactions and 24 genes.

reaction | equation | compartment | EC | gene rule | PMID
AMPTASECG: Alanyl Aminopeptidase (Cys-Gly) | L-cysteinylglycine + H2O → L-cysteine + Glycine | cytosol | 3.4.11.1, 3.4.11.2, 3.4.11.23, 3.4.13.-, 3.4.13.18 | (WP_001018194.1 or ECEC1863_RS00500) or ECEC1863_RS01895 or ECEC1863_RS11310 or ECEC1863_RS20830 or ECEC1863_RS24355 or (ECEC1863_RS28730 or ECEC1863_RS28725) or (ECEC1863_RS10665 or WP_000133587.1) or (ECEC1863_RS01670 or ECEC1863_RS28725 or ECEC1863_RS28730) | -
GLUCYS: Gamma-Glutamylcysteine Synthetase | ATP + L-cysteine + L-glutamate → ADP + gamma-L-Glutamyl-L-cysteine + H+ + phosphate | cytosol | 6.3.2.2 | WP_000611787.1 or ECEC1863_RS10010 | -
GTHS: Glutathione Synthetase | ATP + gamma-L-Glutamyl-L-cysteine + Glycine → ADP + Reduced glutathione + H+ + phosphate | cytosol | 6.3.2.3 | ECEC1863_RS08665 or WP_000593272.1 | -
GOR: Glutathione: 15-HPETE oxidoreductase | 15(S)-HPETE(1-) + 2 Reduced glutathione ⇌ Oxidized glutathione + H2O + (15S)-15-Hydroxy-5,8,11-cis-13-trans-eicosatetraenoate | cytosol | - | WP_001154193.1 or ECEC1863_RS15650 | -
GTHRD: glutathione disulfide reductase | 2 Reduced glutathione + NADP+ ⇌ Oxidized glutathione + H+ + NADPH | cytosol | 1.8.1.7 | ECEC1863_RS06015 | -
GTHP: Glutathione Peroxidase | 2 Reduced glutathione + Hydrogen peroxide → Oxidized glutathione + 2 H2O | cytosol | 1.11.1.9 | (WP_001154193.1 or ECEC1863_RS15650) or (ECEC1863_RS15650 or WP_001154193.1) | -
PGCGGCT: Glutathione:poly(4-glutamyl-cysteinyl)glycine 4-glutamylcysteinyltransferase | (gamma-Glutamylcysteine)n-glycine + Reduced glutathione ⇌ [Glu(-Cys)]n+1-Gly + Glycine | cytosol | - | WP_000595063.1 | -
OPAHir: 5-Oxoproline Amidohydrolase (ATP-Hydrolysing) (Ir) | 5-oxoprolinate + ATP + 2 H2O → ADP + L-glutamate + H+ + phosphate | cytosol | 3.5.2.9 | ECEC1863_RS08710 or WP_000105566.1 | -
5GLUP5T1: (5-Glutamyl)-peptide:amino-acid 5-glutamyltransferase | L-3-Cyanoalanine + L-glutamate + H+ ⇌ gamma-Glutamyl-beta-cyanoalanine + H2O | cytosol | 2.3.2.2 | ECEC1863_RS06400 | -
5GLUP5T2: (5-Glutamyl)-peptide:amino-acid 5-glutamyltransferase | L-3-Cyanoalanine + L-glutamate + 2 H+ → gamma-Glutamyl-3-aminopropiononitrile + CO2 + H2O | cytosol | 2.3.2.2 | ECEC1863_RS06400 | -
GGTA: Gamma-glutamyltransferase | L-cysteinylglycine + L-glutamate → Reduced glutathione + H2O | cytosol | 2.3.2.2 | ECEC1863_RS06400 | -
TPTHOR: trypanothione:hydroperoxide oxidoreductase | N1,N8-Bis(glutathionyl)spermidine + Hydroperoxide ⇌ H2O + ROH + Trypanothione disulfide | cytosol | - | WP_001068682.1 or WP_000152320.1 | -

Genes: ECEC1863_RS06400, WP_001018194.1, ECEC1863_RS00500, ECEC1863_RS01895, ECEC1863_RS11310, ECEC1863_RS20830, ECEC1863_RS24355, ECEC1863_RS28730, ECEC1863_RS28725, ECEC1863_RS10665, WP_000133587.1, ECEC1863_RS01670, WP_000611787.1, ECEC1863_RS10010, WP_001154193.1, ECEC1863_RS15650, ECEC1863_RS06015, ECEC1863_RS08665, WP_000593272.1, ECEC1863_RS08710, WP_000105566.1, WP_000595063.1, WP_001068682.1, WP_000152320.1